Purine and Pyrimidine Biosynthesis in Helicobacter pylori UM084
Subsystem of bigg_example (MGXlab/DNNGIOR), a genome-scale metabolic model of Helicobacter pylori UM084. It holds 11 reactions and 11 genes.
The model file names no subsystems; reactions are grouped by the subsystem or pathway that their identifiers have in BiGG, VMH, KEGG or MetaCyc, so a group may be only a fragment of its pathway.

1. Adenylosuccinate lyase (ADSL2r), EC 4.3.2.2
   (S)-2-[5-Amino-1-(5-phospho-D-ribosyl)imidazole-4-carboxamido]succinate <-> 5-Amino-1-(5-Phospho-D-ribosyl)imidazole-4-carboxamide + Fumarate  (cytosol)
   Genes: fig_1355530_3_peg_1570_N203_04680
   Rhea 23920, 23921; KEGG R04559; MetaNetX MNXR108966

2. Adenylsuccinate lyase (ADSL1r), EC 4.3.2.2
   N6-(1,2-Dicarboxyethyl)-AMP <-> AMP + Fumarate  (cytosol)
   Genes: fig_1355530_3_peg_1570_N203_04680
   Rhea 16853, 16854; KEGG R01083; MetaNetX MNXR95493

3. Aspartate carbamoyltransferase (ASPCT), EC 2.1.3.2
   L-Aspartate + Carbamoyl phosphate -> N-Carbamoyl-L-aspartate + H+ + Phosphate  (cytosol)
   Genes: fig_1355530_3_peg_567_N203_01250
   Rhea 20013, 20014; KEGG R01397; MetaNetX MNXR96080

4. Dihydroorotase (DHORTS), EC 3.5.2.3
   (S)-Dihydroorotate + H2O <-> N-Carbamoyl-L-aspartate + H+  (cytosol)
   Genes: fig_1355530_3_peg_1418_N203_03940 and fig_1355530_3_peg_474_N203_00780
   Rhea 24296, 24297; KEGG R01993; MetaNetX MNXR97428

5. Orotate phosphoribosyltransferase (ORPT), EC 2.4.2.10
   Orotidine 5'-phosphate + Diphosphate <-> Orotate + 5-Phospho-alpha-D-ribose 1-diphosphate  (cytosol)
   Genes: fig_1355530_3_peg_229_N203_05675
   Rhea 10380, 10381; KEGG R01870; MetaNetX MNXR102231

6. Phosphoribosylglycinamide synthase (PRAGSr), EC 6.3.4.13
   ATP + Glycine + 5-Phospho-beta-D-ribosylamine <-> ADP + N1-(5-Phospho-D-ribosyl)glycinamide + H+ + Phosphate  (cytosol)
   Genes: fig_1355530_3_peg_679_N203_06960
   KEGG R04144; MetaNetX MNXR103139

7. YUMP synthetase (YUMPS)
   Alpha-D-Ribose 5-phosphate + Uracil <-> H2O + Pseudouridine 5 phosphate  (cytosol)
   Genes: fig_1355530_3_peg_980_N203_01840
   MetaNetX MNXR103310

8. Adenylosuccinate synthase (ADSS), EC 6.3.4.4
   L-Aspartate + GTP + IMP -> N6-(1,2-Dicarboxyethyl)-AMP + GDP + 2 H+ + Phosphate  (cytosol)
   Genes: fig_1355530_3_peg_462_N203_00725
   Rhea 15753, 15754; KEGG R01135; MetaNetX MNXR95495

9. GMP reductase (GMPR), EC 1.7.1.7
   GMP + 2 H+ + NADPH -> IMP + NADP+ + Ammonium  (cytosol)
   Genes: fig_1355530_3_peg_859_N203_07925
   Rhea 17185, 17186; KEGG R01134; MetaNetX MNXR100382

10. IMP dehydrogenase (IMPD), EC 1.1.1.205
   H2O + IMP + NAD+ -> H+ + NADH + Xanthosine 5'-phosphate  (cytosol)
   Genes: fig_1355530_3_peg_752_N203_07365
   Rhea 11708, 11709; KEGG R01130; MetaNetX MNXR100830

11. GMP synthase (GMPS2), EC 6.3.5.2
   ATP + L-Glutamine + H2O + Xanthosine 5'-phosphate -> AMP + L-Glutamate + GMP + 2 H+ + Diphosphate  (cytosol)
   Genes: fig_1355530_3_peg_1637_N203_05025
   Rhea 11680, 11681; KEGG R01231; MetaNetX MNXR100384